Pathway: Biosynthesis of amino acids - Saccharolobus islandicus Y.N.15.51
KEGG pathway sin01230
Organism: Saccharolobus islandicus Y.N.15.51 (Prokaryotes > Archaea > Thermoproteota > Saccharolobus)
Genes are placed on KEGG's reference pathway by orthology. The organism may not use every step.
Class: Pathway map

This map presents a modular architecture of the biosynthesis pathways of twenty amino acids, which may be viewed as consisting of the core part and its extensions. The core part is the KEGG module for conversion of three-carbon compounds from glyceraldehyde-3P to pyruvate, together with the pathways around serine and glycine. This KEGG module is the most conserved one in the KEGG MODULE database and is found in almost all the completely sequenced genomes. The extensions are the pathways containing the reaction modules RM001, RM033, RM032, and RM002 for biosynthesis of branched-chain amino acids (left) and basic amino acids (bottom), and the pathways for biosynthesis of histidine and aromatic amino acids (top right). It is interesting to note that the so-called essential amino acids that cannot be synthesized in human and other organisms generally appear in these extensions. Furthermore, the bottom extension of basic amino acids appears to be most divergent containing multiple pathways for lysine biosynthesis and multiple gene sets for arginine biosynthesis.

## Shikimate pathway, phosphoenolpyruvate + erythrose-4P => chorismate (module M00022, complete in this genome)
Step 1: Phosphoenolpyruvate + D-Erythrose 4-phosphate => 2-Dehydro-3-deoxy-D-arabino-heptonate 7-phosphate. Phosphoenolpyruvate + D-Erythrose 4-phosphate + H2O <=> 2-Dehydro-3-deoxy-D-arabino-heptonate 7-phosphate + Orthophosphate (R01826, EC 2.5.1.54). Catalysed by 3-deoxy-7-phosphoheptulonate synthase: YN1551_1010.
Step 2: 2-Dehydro-3-deoxy-D-arabino-heptonate 7-phosphate => 3-Dehydroquinate. 2-Dehydro-3-deoxy-D-arabino-heptonate 7-phosphate <=> 3-Dehydroquinate + Orthophosphate (R03083, EC 4.2.3.4). Catalysed by 3-dehydroquinate synthase: YN1551_1011.
Step 3: 3-Dehydroquinate => 3-Dehydroshikimate. 3-Dehydroquinate <=> 3-Dehydroshikimate + H2O (R03084, EC 4.2.1.10). Catalysed by 3-dehydroquinate dehydratase I: YN1551_1016.
Step 4: 3-Dehydroshikimate => Shikimate. Shikimate + NADP+ <=> 3-Dehydroshikimate + NADPH + H+ (R02413, EC 1.1.1.25). Catalysed by shikimate dehydrogenase: YN1551_1012.
Step 5: Shikimate => Shikimate 3-phosphate. ATP + Shikimate <=> ADP + Shikimate 3-phosphate (R02412, EC 2.7.1.71). Catalysed by shikimate kinase: YN1551_1014.
Step 6: Shikimate 3-phosphate => 5-O-(1-Carboxyvinyl)-3-phosphoshikimate. Phosphoenolpyruvate + Shikimate 3-phosphate <=> Orthophosphate + 5-O-(1-Carboxyvinyl)-3-phosphoshikimate (R03460, EC 2.5.1.19). Catalysed by 3-phosphoshikimate 1-carboxyvinyltransferase: YN1551_1015.
Step 7: 5-O-(1-Carboxyvinyl)-3-phosphoshikimate => Chorismate. 5-O-(1-Carboxyvinyl)-3-phosphoshikimate <=> Chorismate + Orthophosphate (R01714, EC 4.2.3.5). Catalysed by chorismate synthase: YN1551_1013.

## Glycolysis, core module involving three-carbon compounds (module M00002, complete in this genome)
Step 1: Glycerone phosphate <=> D-Glyceraldehyde 3-phosphate. D-Glyceraldehyde 3-phosphate <=> Glycerone phosphate (R01015, EC 5.3.1.1). Catalysed by triosephosphate isomerase (TIM): YN1551_3085.
Step 2: D-Glyceraldehyde 3-phosphate <=> 3-Phospho-D-glyceroyl phosphate. D-Glyceraldehyde 3-phosphate + Orthophosphate + NAD+ <=> 3-Phospho-D-glyceroyl phosphate + NADH + H+ (R01061, EC 1.2.1.59). Catalysed by glyceraldehyde-3-phosphate dehydrogenase (NAD(P)+) (phosphorylating): YN1551_1251. Alternatively: D-Glyceraldehyde 3-phosphate + Orthophosphate + NADP+ <=> 3-Phospho-D-glyceroyl phosphate + NADPH + H+ (R01063, EC 1.2.1.59). Catalysed by glyceraldehyde-3-phosphate dehydrogenase (NAD(P)+) (phosphorylating): YN1551_1251.
Step 3: 3-Phospho-D-glyceroyl phosphate <=> 3-Phospho-D-glycerate. ATP + 3-Phospho-D-glycerate <=> ADP + 3-Phospho-D-glyceroyl phosphate (R01512, EC 2.7.2.3). Catalysed by phosphoglycerate kinase: YN1551_1252.
Step 4: 3-Phospho-D-glycerate <=> 2-Phospho-D-glycerate. 2-Phospho-D-glycerate <=> 3-Phospho-D-glycerate (R01518, EC 5.4.2.11, 5.4.2.12). Catalysed by 2,3-bisphosphoglycerate-dependent phosphoglycerate mutase: YN1551_0053; 2,3-bisphosphoglycerate-independent phosphoglycerate mutase: YN1551_1123.
Step 5: 2-Phospho-D-glycerate <=> Phosphoenolpyruvate. 2-Phospho-D-glycerate <=> Phosphoenolpyruvate + H2O (R00658, EC 4.2.1.11). Catalysed by enolase 1/2/3: YN1551_1555.
Step 6: Phosphoenolpyruvate => Pyruvate. ATP + Pyruvate <=> ADP + Phosphoenolpyruvate (R00200, EC 2.7.1.40). Catalysed by pyruvate kinase: YN1551_1621.

## Tryptophan biosynthesis, chorismate => tryptophan (module M00023, complete in this genome)
Step 1: Chorismate => Anthranilate. Chorismate + Ammonia <=> Anthranilate + Pyruvate + H2O (R00985, EC 4.1.3.27). Catalysed by anthranilate synthase component I: YN1551_1535; anthranilate synthase component II: YN1551_1536. Alternatively: Chorismate + L-Glutamine <=> Anthranilate + Pyruvate + L-Glutamate (R00986, EC 4.1.3.27). Catalysed by anthranilate synthase component I: YN1551_1535; anthranilate synthase component II: YN1551_1536.
Step 2: Anthranilate => N-(5-Phospho-D-ribosyl)anthranilate. N-(5-Phospho-D-ribosyl)anthranilate + Diphosphate <=> Anthranilate + 5-Phospho-alpha-D-ribose 1-diphosphate (R01073, EC 2.4.2.18). Catalysed by anthranilate phosphoribosyltransferase: YN1551_1533.
Step 3: N-(5-Phospho-D-ribosyl)anthranilate <=> 1-(2-Carboxyphenylamino)-1-deoxy-D-ribulose 5-phosphate (R03509, EC 5.3.1.24). Catalysed by phosphoribosylanthranilate isomerase: YN1551_1534.
Step 4: 1-(2-Carboxyphenylamino)-1-deoxy-D-ribulose 5-phosphate => Indoleglycerol phosphate. 1-(2-Carboxyphenylamino)-1-deoxy-D-ribulose 5-phosphate <=> Indoleglycerol phosphate + CO2 + H2O (R03508, EC 4.1.1.48). Catalysed by indole-3-glycerol phosphate synthase: YN1551_1537.
Step 5: Indoleglycerol phosphate => L-Tryptophan. L-Serine + Indoleglycerol phosphate <=> L-Tryptophan + D-Glyceraldehyde 3-phosphate + H2O (R02722, EC 4.2.1.20). Catalysed by tryptophan synthase alpha chain: YN1551_1532; tryptophan synthase beta chain: YN1551_1531, YN1551_1779.

## Threonine biosynthesis, aspartate => homoserine => threonine (module M00018, complete in this genome)
Step 1: L-Aspartate => 4-Phospho-L-aspartate. ATP + L-Aspartate <=> ADP + 4-Phospho-L-aspartate (R00480, EC 2.7.2.4). Catalysed by aspartate kinase: YN1551_1522.
Step 2: 4-Phospho-L-aspartate => L-Aspartate 4-semialdehyde. L-Aspartate 4-semialdehyde + Orthophosphate + NADP+ <=> 4-Phospho-L-aspartate + NADPH + H+ (R02291, EC 1.2.1.11). Catalysed by aspartate-semialdehyde dehydrogenase: YN1551_1521.
Step 3: L-Aspartate 4-semialdehyde => L-Homoserine. L-Homoserine + NAD+ <=> L-Aspartate 4-semialdehyde + NADH + H+ (R01773, EC 1.1.1.3). Catalysed by homoserine dehydrogenase: YN1551_1353. Alternatively: L-Homoserine + NADP+ <=> L-Aspartate 4-semialdehyde + NADPH + H+ (R01775, EC 1.1.1.3). Catalysed by homoserine dehydrogenase: YN1551_1353.
Step 4: L-Homoserine => O-Phospho-L-homoserine. ATP + L-Homoserine <=> ADP + O-Phospho-L-homoserine (R01771, EC 2.7.1.39). Catalysed by homoserine kinase: YN1551_2770.
Step 5: O-Phospho-L-homoserine => L-Threonine. O-Phospho-L-homoserine + H2O <=> L-Threonine + Orthophosphate (R01466, EC 4.2.3.1). Catalysed by threonine synthase: YN1551_1198, YN1551_1523.

## Lysine biosynthesis, mediated by LysW, 2-aminoadipate => lysine (module M00031, complete in this genome)
Step 1: L-2-Aminoadipate => LysW-gamma-L-alpha-aminoadipate. L-2-Aminoadipate + alpha-Aminoadipate carrier protein LysW + ATP <=> LysW-gamma-L-alpha-aminoadipate + ADP + Orthophosphate (R09775, EC 6.3.2.43). Catalysed by [lysine-biosynthesis-protein LysW]---L-2-aminoadipate ligase: YN1551_0815.
Step 2: LysW-gamma-L-alpha-aminoadipate => LysW-gamma-L-alpha-aminoadipyl 6-phosphate. LysW-gamma-L-alpha-aminoadipate + ATP <=> LysW-gamma-L-alpha-aminoadipyl 6-phosphate + ADP (R09776, EC 2.7.2.17). Catalysed by [amino group carrier protein]-L-2-aminoadipate/L-glutamate 6-kinase: YN1551_0812.
Step 3: LysW-gamma-L-alpha-aminoadipyl 6-phosphate => LysW-gamma-L-alpha-aminoadipate 6-semialdehyde. LysW-gamma-L-alpha-aminoadipyl 6-phosphate + NADPH + H+ <=> LysW-gamma-L-alpha-aminoadipate 6-semialdehyde + NADP+ + Orthophosphate (R09777, EC 1.2.1.103). Catalysed by [amino group carrier protein]-6-phospho-L-2-aminoadipate/5-phospho-L-glutamate reductase: YN1551_0811.
Step 4: LysW-gamma-L-alpha-aminoadipate 6-semialdehyde => LysW-gamma-L-lysine. LysW-gamma-L-alpha-aminoadipate 6-semialdehyde + L-Glutamate <=> LysW-gamma-L-lysine + 2-Oxoglutarate (R09778, EC 2.6.1.118). Catalysed by [amino-group carrier protein]-gamma-(L-lysyl/L-ornithyl)-L-glutamate aminotransferase: YN1551_0816.
Step 5: LysW-gamma-L-lysine => L-Lysine. LysW-gamma-L-lysine + H2O <=> L-Lysine + alpha-Aminoadipate carrier protein LysW (R09779, EC 3.5.1.130). Catalysed by [amino group carrier protein]-lysine/ornithine hydrolase: YN1551_0817.

## Ornithine biosynthesis, mediated by LysW, glutamate => ornithine (module M00763, complete in this genome)
Step 1: L-Glutamate => LysW-L-glutamate. L-Glutamate + alpha-Aminoadipate carrier protein LysW + ATP <=> LysW-L-glutamate + ADP + Orthophosphate (R10929, EC 6.3.2.60). Catalysed by glutamate---[amino group carrier protein] ligase: YN1551_1340.
Step 2: LysW-L-glutamate => LysW-L-glutamyl 5-phosphate. LysW-L-glutamate + ATP <=> LysW-L-glutamyl 5-phosphate + ADP (R10930, EC 2.7.2.19). Catalysed by [amino group carrier protein]-L-2-aminoadipate/L-glutamate 6-kinase: YN1551_0812.
Step 3: LysW-L-glutamyl 5-phosphate => LysW-L-glutamate 5-semialdehyde. LysW-L-glutamyl 5-phosphate + NADPH + H+ <=> LysW-L-glutamate 5-semialdehyde + NADP+ + Orthophosphate (R10931, EC 1.2.1.106). Catalysed by [amino group carrier protein]-6-phospho-L-2-aminoadipate/5-phospho-L-glutamate reductase: YN1551_0811.
Step 4: LysW-L-glutamate 5-semialdehyde => LysW-L-ornithine. LysW-L-glutamate 5-semialdehyde + L-Glutamate <=> LysW-L-ornithine + 2-Oxoglutarate (R10932, EC 2.6.1.-). Catalysed by [amino-group carrier protein]-gamma-(L-lysyl/L-ornithyl)-L-glutamate aminotransferase: YN1551_0816.
Step 5: LysW-L-ornithine => L-Ornithine. LysW-L-ornithine + H2O <=> L-Ornithine + alpha-Aminoadipate carrier protein LysW (R10933, EC 3.5.1.132). Catalysed by [amino group carrier protein]-lysine/ornithine hydrolase: YN1551_0817.

## Citrate cycle, first carbon oxidation, oxaloacetate => 2-oxoglutarate (module M00010, complete in this genome)
Step 1: Oxaloacetate + Acetyl-CoA => Citrate. Citrate + CoA <=> Acetyl-CoA + H2O + Oxaloacetate (R00351, EC 2.3.3.1). Catalysed by citrate synthase: YN1551_3088.
Step 2: Citrate => Isocitrate. Citrate <=> cis-Aconitate + H2O (R01325, EC 4.2.1.3). Catalysed by aconitate hydratase: YN1551_1731, YN1551_2083. Then: Isocitrate <=> cis-Aconitate + H2O (R01900, EC 4.2.1.3). Catalysed by aconitate hydratase: YN1551_1731, YN1551_2083. Alternatively: Citrate <=> Isocitrate (R01324, EC 4.2.1.3). Catalysed by aconitate hydratase: YN1551_1731, YN1551_2083.
Step 3: Isocitrate => 2-Oxoglutarate. Isocitrate + NADP+ <=> Oxalosuccinate + NADPH + H+ (R01899, EC 1.1.1.42). Catalysed by isocitrate dehydrogenase: YN1551_3171. Then: Oxalosuccinate <=> 2-Oxoglutarate + CO2 (R00268, EC 1.1.1.42). Catalysed by isocitrate dehydrogenase: YN1551_3171. Alternatively: Isocitrate + NADP+ <=> 2-Oxoglutarate + CO2 + NADPH + H+ (R00267, EC 1.1.1.42). Catalysed by isocitrate dehydrogenase: YN1551_3171.

## Pentose phosphate pathway, archaea, fructose-6P => ribose-5P (module M00580, complete in this genome)
Step 1: D-Fructose 6-phosphate <=> D-arabino-Hex-3-ulose 6-phosphate. D-arabino-Hex-3-ulose 6-phosphate <=> D-Fructose 6-phosphate (R05339, EC 5.3.1.27). Catalysed by 6-phospho-3-hexuloisomerase: YN1551_0808.
Step 2: D-arabino-Hex-3-ulose 6-phosphate <=> D-Ribulose 5-phosphate. D-Ribulose 5-phosphate + Formaldehyde <=> D-arabino-Hex-3-ulose 6-phosphate (R05338, EC 4.1.2.43). Catalysed by 3-hexulose-6-phosphate synthase: YN1551_0865.
Step 3: D-Ribulose 5-phosphate <=> D-Ribose 5-phosphate. D-Ribose 5-phosphate <=> D-Ribulose 5-phosphate (R01056, EC 5.3.1.6). Catalysed by ribose 5-phosphate isomerase A: YN1551_1619.

## Arginine biosynthesis, ornithine => arginine (module M00844, complete in this genome)
Step 1: Carbamoyl phosphate + L-Ornithine => L-Citrulline. Carbamoyl phosphate + L-Ornithine <=> Orthophosphate + L-Citrulline (R01398, EC 2.1.3.3). Catalysed by ornithine carbamoyltransferase: YN1551_1518.
Step 2: L-Citrulline + L-Aspartate => N-(L-Arginino)succinate. ATP + L-Citrulline + L-Aspartate <=> AMP + Diphosphate + N-(L-Arginino)succinate (R01954, EC 6.3.4.5). Catalysed by argininosuccinate synthase: YN1551_1336.
Step 3: N-(L-Arginino)succinate => L-Arginine + Fumarate. N-(L-Arginino)succinate <=> Fumarate + L-Arginine (R01086, EC 4.3.2.1). Catalysed by argininosuccinate lyase: YN1551_1337.

## Valine/isoleucine biosynthesis, pyruvate => valine / 2-oxobutanoate => isoleucine (module M00019, partly present)
Step 1: Pyruvate => (S)-2-Acetolactate. (S)-2-Acetolactate + CO2 <=> 2 Pyruvate (R00226, EC 2.2.1.6). Catalysed by acetolactate synthase I/II/III large subunit: YN1551_0639, YN1551_1279, YN1551_2648.
Step 2: (S)-2-Acetolactate <=> 3-Hydroxy-3-methyl-2-oxobutanoic acid (R05071, EC 1.1.1.86). Catalysed by ketol-acid reductoisomerase: YN1551_1277, YN1551_2489.
Step 3: 3-Hydroxy-3-methyl-2-oxobutanoic acid => (R)-2,3-Dihydroxy-3-methylbutanoate. (R)-2,3-Dihydroxy-3-methylbutanoate + NADP+ <=> 3-Hydroxy-3-methyl-2-oxobutanoic acid + NADPH + H+ (R04440, EC 1.1.1.86). Catalysed by ketol-acid reductoisomerase: YN1551_1277, YN1551_2489.
Alternative to steps 2-3: (S)-2-Acetolactate => (R)-2,3-Dihydroxy-3-methylbutanoate. (R)-2,3-Dihydroxy-3-methylbutanoate + NADP+ <=> (S)-2-Acetolactate + NADPH + H+ (R04439, EC 1.1.1.86). Catalysed by ketol-acid reductoisomerase: YN1551_1277, YN1551_2489.
Step 4: (R)-2,3-Dihydroxy-3-methylbutanoate => 3-Methyl-2-oxobutanoic acid. (R)-2,3-Dihydroxy-3-methylbutanoate <=> 3-Methyl-2-oxobutanoic acid + H2O (R04441, EC 4.2.1.9). Catalysed by dihydroxy-acid dehydratase: YN1551_0517.
Step 5: 3-Methyl-2-oxobutanoic acid <=> L-Valine. Reaction R01214. No gene is listed for this step.
Step 6: New starting compound: 2-Oxobutanoate => (S)-2-Aceto-2-hydroxybutanoate. Pyruvate + 2-Oxobutanoate <=> (S)-2-Aceto-2-hydroxybutanoate + CO2 (R08648, EC 2.2.1.6). Catalysed by acetolactate synthase I/II/III large subunit: YN1551_0639, YN1551_1279, YN1551_2648.
Step 7: (S)-2-Aceto-2-hydroxybutanoate <=> (R)-3-Hydroxy-3-methyl-2-oxopentanoate (R05069, EC 1.1.1.86). Catalysed by ketol-acid reductoisomerase: YN1551_1277, YN1551_2489.
Step 8: (R)-3-Hydroxy-3-methyl-2-oxopentanoate => (R)-2,3-Dihydroxy-3-methylpentanoate. (R)-2,3-Dihydroxy-3-methylpentanoate + NADP+ <=> (R)-3-Hydroxy-3-methyl-2-oxopentanoate + NADPH + H+ (R05068, EC 1.1.1.86). Catalysed by ketol-acid reductoisomerase: YN1551_1277, YN1551_2489.
Step 9: (R)-2,3-Dihydroxy-3-methylpentanoate => (S)-3-Methyl-2-oxopentanoic acid. (R)-2,3-Dihydroxy-3-methylpentanoate <=> (S)-3-Methyl-2-oxopentanoic acid + H2O (R05070, EC 4.2.1.9). Catalysed by dihydroxy-acid dehydratase: YN1551_0517.
Step 10: (S)-3-Methyl-2-oxopentanoic acid <=> L-Isoleucine. Reaction R02199. No gene is listed for this step.

## Histidine biosynthesis, PRPP => histidine (module M00026, partly present)
Step 1: 5-Phospho-alpha-D-ribose 1-diphosphate => 1-(5-Phospho-D-ribosyl)-ATP. 1-(5-Phospho-D-ribosyl)-ATP + Diphosphate <=> ATP + 5-Phospho-alpha-D-ribose 1-diphosphate (R01071, EC 2.4.2.17). Catalysed by ATP phosphoribosyltransferase: YN1551_1293.
Step 2: 1-(5-Phospho-D-ribosyl)-ATP => Phosphoribosyl-AMP. 1-(5-Phospho-D-ribosyl)-ATP + H2O <=> Phosphoribosyl-AMP + Diphosphate (R04035, EC 3.6.1.31). Catalysed by phosphoribosyl-ATP pyrophosphohydrolase: YN1551_1298.
Step 3: Phosphoribosyl-AMP => 5-(5-Phospho-D-ribosylaminoformimino)-1-(5-phosphoribosyl)-imidazole-4-carboxamide. Phosphoribosyl-AMP + H2O <=> 5-(5-Phospho-D-ribosylaminoformimino)-1-(5-phosphoribosyl)-imidazole-4-carboxamide (R04037, EC 3.5.4.19). Catalysed by phosphoribosyl-AMP cyclohydrolase: YN1551_1300.
Step 4: 5-(5-Phospho-D-ribosylaminoformimino)-1-(5-phosphoribosyl)-imidazole-4-carboxamide <=> N-(5'-Phospho-D-1'-ribulosylformimino)-5-amino-1-(5''-phospho-D-ribosyl)-4-imidazolecarboxamide (R04640, EC 5.3.1.16). Catalysed by phosphoribosylformimino-5-aminoimidazole carboxamide ribotide isomerase: YN1551_1294.
Step 5: N-(5'-Phospho-D-1'-ribulosylformimino)-5-amino-1-(5''-phospho-D-ribosyl)-4-imidazolecarboxamide => D-erythro-1-(Imidazol-4-yl)glycerol 3-phosphate. N-(5'-Phospho-D-1'-ribulosylformimino)-5-amino-1-(5''-phospho-D-ribosyl)-4-imidazolecarboxamide + L-Glutamine <=> D-erythro-1-(Imidazol-4-yl)glycerol 3-phosphate + 1-(5'-Phosphoribosyl)-5-amino-4-imidazolecarboxamide + L-Glutamate (R04558, EC 4.3.2.10). Catalysed by imidazole glycerol-phosphate synthase subunit HisF: YN1551_1296; imidazole glycerol-phosphate synthase subunit HisH: YN1551_1299.
Step 6: D-erythro-1-(Imidazol-4-yl)glycerol 3-phosphate => 3-(Imidazol-4-yl)-2-oxopropyl phosphate. D-erythro-1-(Imidazol-4-yl)glycerol 3-phosphate <=> 3-(Imidazol-4-yl)-2-oxopropyl phosphate + H2O (R03457, EC 4.2.1.19). Catalysed by imidazoleglycerol-phosphate dehydratase: YN1551_1295.
Step 7: 3-(Imidazol-4-yl)-2-oxopropyl phosphate => L-Histidinol phosphate. L-Histidinol phosphate + 2-Oxoglutarate <=> 3-(Imidazol-4-yl)-2-oxopropyl phosphate + L-Glutamate (R03243, EC 2.6.1.9). Catalysed by histidinol-phosphate aminotransferase: YN1551_1154, YN1551_1292.
Step 8: L-Histidinol phosphate => L-Histidinol. Reaction R03013. No gene is listed for this step.
Step 9: L-Histidinol => L-Histidinal. L-Histidinol + NAD+ <=> L-Histidinal + NADH + H+ (R03012, EC 1.1.1.23). Catalysed by histidinol dehydrogenase: YN1551_1297.
Step 10: L-Histidinal => L-Histidine. L-Histidinal + H2O + NAD+ <=> L-Histidine + NADH + H+ (R01163, EC 1.1.1.23). Catalysed by histidinol dehydrogenase: YN1551_1297.

## Methionine biosynthesis, aspartate => homoserine => methionine (module M00017, partly present)
Step 1: L-Aspartate => 4-Phospho-L-aspartate. Reaction R00480 (YN1551_1522), as in step 1 of module M00018.
Step 2: 4-Phospho-L-aspartate => L-Aspartate 4-semialdehyde. Reaction R02291 (YN1551_1521), as in step 2 of module M00018.
Step 3: L-Aspartate 4-semialdehyde => L-Homoserine. Reaction R01773 (YN1551_1353), as in step 3 of module M00018. Alternatively: Reaction R01775 (YN1551_1353), as in step 3 of module M00018.
Step 4: L-Homoserine => O-Succinyl-L-homoserine. Reaction R01777. No gene is listed for this step.
Step 5: O-Succinyl-L-homoserine => L-Cystathionine. O-Succinyl-L-homoserine + L-Cysteine <=> L-Cystathionine + Succinate (R03260, EC 2.5.1.48). Catalysed by cystathionine gamma-synthase: YN1551_2771.
Step 6: From the product of step 3: L-Homoserine => O-Phospho-L-homoserine. Reaction R01771 (YN1551_2770), as in step 4 of module M00018.
Step 7: O-Phospho-L-homoserine => L-Cystathionine. Reaction R13363. No gene is listed for this step.
Step 8: L-Cystathionine => L-Homocysteine. Reaction R01286. No gene is listed for this step.
Step 9: L-Homocysteine => L-Methionine. 5-Methyltetrahydropteroyltri-L-glutamate + L-Homocysteine <=> Tetrahydropteroyltri-L-glutamate + L-Methionine (R04405, EC 2.1.1.14). Catalysed by 5-methyltetrahydropteroyltriglutamate--homocysteine methyltransferase: YN1551_1113, YN1551_1114.

## Phenylalanine biosynthesis, chorismate => phenylpyruvate => phenylalanine (module M00024, partly present)
Step 1: Chorismate <=> Prephenate (R01715, EC 5.4.99.5). Catalysed by chorismate mutase / prephenate dehydrogenase: YN1551_1009.
Step 2: Prephenate => Phenylpyruvate. Prephenate <=> Phenylpyruvate + H2O + CO2 (R01373, EC 4.2.1.51). Catalysed by prephenate dehydratase: YN1551_0951.
Step 3: Phenylpyruvate => L-Phenylalanine. L-Phenylalanine + 2-Oxoglutarate <=> Phenylpyruvate + L-Glutamate (R00694, EC 2.6.1.1, 2.6.1.9). Catalysed by aspartate aminotransferase: YN1551_1538; histidinol-phosphate aminotransferase: YN1551_1154, YN1551_1292.

## Tyrosine biosynthesis, chorismate => HPP => tyrosine (module M00025, partly present)
Step 1: Chorismate => Prephenate. Reaction R01715 (YN1551_1009), as in step 1 of module M00024.
Step 2: Prephenate => 3-(4-Hydroxyphenyl)pyruvate. Prephenate + NAD+ <=> 3-(4-Hydroxyphenyl)pyruvate + CO2 + NADH + H+ (R01728, EC 1.3.1.12). Catalysed by chorismate mutase / prephenate dehydrogenase: YN1551_1009.
Step 3: 3-(4-Hydroxyphenyl)pyruvate => L-Tyrosine. L-Tyrosine + 2-Oxoglutarate <=> 3-(4-Hydroxyphenyl)pyruvate + L-Glutamate (R00734, EC 2.6.1.1, 2.6.1.9). Catalysed by aspartate aminotransferase: YN1551_1538; histidinol-phosphate aminotransferase: YN1551_1154, YN1551_1292.

## Pentose phosphate pathway, non-oxidative phase, fructose-6P => ribose-5P (module M00007, partly present)
Step 1: D-Fructose 6-phosphate + D-Glyceraldehyde 3-phosphate <=> D-Erythrose 4-phosphate + D-Xylulose 5-phosphate (R01067, EC 2.2.1.1). Catalysed by transketolase: YN1551_1007, YN1551_1008.
Step 2: D-Erythrose 4-phosphate + D-Fructose 6-phosphate <=> Sedoheptulose 7-phosphate + D-Glyceraldehyde 3-phosphate. Reaction R08575. No gene is listed for this step.
Step 3: Sedoheptulose 7-phosphate + D-Glyceraldehyde 3-phosphate <=> D-Ribose 5-phosphate + D-Xylulose 5-phosphate (R01641, EC 2.2.1.1). Catalysed by transketolase: YN1551_1007, YN1551_1008.
Step 4: D-Xylulose 5-phosphate <=> D-Ribulose 5-phosphate. Reaction R01529. No gene is listed for this step.
Step 5: D-Ribulose 5-phosphate <=> D-Ribose 5-phosphate. Reaction R01056 (YN1551_1619), as in step 3 of module M00580.

## Isoleucine biosynthesis, pyruvate => 2-oxobutanoate (module M00535, partly present)
Step 1: Pyruvate => (R)-2-Methylmalate. Reaction R07399. No gene is listed for this step.
Step 2: (R)-2-Methylmalate => 2-Methylmaleate. (R)-2-Methylmalate <=> 2-Methylmaleate + H2O (R03896, EC 4.2.1.35). Catalysed by 3-isopropylmalate/(R)-2-methylmalate dehydratase large subunit: YN1551_2867; 3-isopropylmalate/(R)-2-methylmalate dehydratase small subunit: YN1551_2866.
Step 3: 2-Methylmaleate => D-erythro-3-Methylmalate. 2-Methylmaleate + H2O <=> D-erythro-3-Methylmalate (R03898, EC 4.2.1.35). Catalysed by 3-isopropylmalate/(R)-2-methylmalate dehydratase large subunit: YN1551_2867; 3-isopropylmalate/(R)-2-methylmalate dehydratase small subunit: YN1551_2866.
Step 4: D-erythro-3-Methylmalate => 2-Oxobutanoate. 2-Oxobutanoate + CO2 + NADH + H+ <=> D-erythro-3-Methylmalate + NAD+ (R00994, EC 1.1.1.85). Catalysed by 3-isopropylmalate dehydrogenase: YN1551_1431.

## Further reactions
L-Aspartate 4-semialdehyde => (2S,4S)-4-Hydroxy-2,3,4,5-tetrahydrodipicolinate. L-Aspartate 4-semialdehyde + Pyruvate <=> (2S,4S)-4-Hydroxy-2,3,4,5-tetrahydrodipicolinate + H2O (R10147, EC 4.3.3.7). Catalysed by 4-hydroxy-tetrahydrodipicolinate synthase: YN1551_0084, YN1551_0448, YN1551_0484.
N-Succinyl-LL-2,6-diaminoheptanedioate => LL-2,6-Diaminoheptanedioate. N-Succinyl-LL-2,6-diaminoheptanedioate + H2O <=> Succinate + LL-2,6-Diaminoheptanedioate (R02734, EC 3.5.1.18). Catalysed by succinyl-diaminopimelate desuccinylase: YN1551_2265.
L-Threonine => 2-Oxobutanoate. L-Threonine <=> 2-Oxobutanoate + Ammonia (R00996, EC 4.3.1.19). Catalysed by threonine dehydratase: YN1551_0952.
L-Methionine => S-Adenosyl-L-methionine. Orthophosphate + Diphosphate + S-Adenosyl-L-methionine <=> ATP + L-Methionine + H2O (R00177, EC 2.5.1.6). Catalysed by S-adenosylmethionine synthetase: YN1551_0861.
D-Fructose 1,6-bisphosphate <=> D-Glyceraldehyde 3-phosphate. D-Fructose 1,6-bisphosphate <=> Glycerone phosphate + D-Glyceraldehyde 3-phosphate (R01068, EC 4.1.2.13). Catalysed by fructose 1,6-bisphosphate aldolase/phosphatase: YN1551_0991; fructose-bisphosphate aldolase, class I: YN1551_0651.
(S)-1-Pyrroline-5-carboxylate => L-Proline. L-Proline + NADP+ <=> (S)-1-Pyrroline-5-carboxylate + NADPH + H+ (R01251, EC 1.5.1.2). Catalysed by pyrroline-5-carboxylate reductase: YN1551_1200.
3-Phospho-D-glycerate <=> 3-Phosphonooxypyruvate. 3-Phospho-D-glycerate + NAD+ <=> 3-Phosphonooxypyruvate + NADH + H+ (R01513, EC 1.1.1.95). Catalysed by D-3-phosphoglycerate dehydrogenase / 2-oxoglutarate reductase: YN1551_1547.
L-Arogenate => L-Phenylalanine. L-Arogenate <=> L-Phenylalanine + H2O + CO2 (R00691, EC 4.2.1.51). Catalysed by prephenate dehydratase: YN1551_0951.
D-Ribose 5-phosphate => 5-Phospho-alpha-D-ribose 1-diphosphate. ATP + D-Ribose 5-phosphate <=> AMP + 5-Phospho-alpha-D-ribose 1-diphosphate (R01049, EC 2.7.6.1). Catalysed by ribose-phosphate pyrophosphokinase: YN1551_1679.
3-Methyl-2-oxobutanoic acid => alpha-Isopropylmalate. alpha-Isopropylmalate + CoA <=> Acetyl-CoA + 3-Methyl-2-oxobutanoic acid + H2O (R01213, EC 2.3.3.13). Catalysed by 2-isopropylmalate synthase: YN1551_0795, YN1551_1618, YN1551_2807.
alpha-Isopropylmalate => (2R,3S)-3-Isopropylmalate. (2R,3S)-3-Isopropylmalate <=> alpha-Isopropylmalate (R10170, EC 4.2.1.33). Catalysed by 3-isopropylmalate/(R)-2-methylmalate dehydratase large subunit: YN1551_2867; 3-isopropylmalate/(R)-2-methylmalate dehydratase small subunit: YN1551_2866.
(2R,3S)-3-Isopropylmalate => 4-Methyl-2-oxopentanoate. (2R,3S)-3-Isopropylmalate + NAD+ <=> 4-Methyl-2-oxopentanoate + CO2 + NADH + H+ (R10052, EC 1.1.1.85). Catalysed by 3-isopropylmalate dehydrogenase: YN1551_1431.
L-Aspartate <=> Oxaloacetate. L-Aspartate + 2-Oxoglutarate <=> Oxaloacetate + L-Glutamate (R00355, EC 2.6.1.1). Catalysed by aspartate aminotransferase: YN1551_1538.
L-Glutamate => L-Glutamine. ATP + L-Glutamate + Ammonia <=> ADP + Orthophosphate + L-Glutamine (R00253, EC 6.3.1.2). Catalysed by glutamine synthetase: YN1551_1072, YN1551_2839, YN1551_3117.
Glycine <=> L-Serine. 5,10-Methylenetetrahydrofolate + Glycine + H2O <=> Tetrahydrofolate + L-Serine (R00945, EC 2.1.2.1). Catalysed by glycine hydroxymethyltransferase: YN1551_1249.
L-Serine => Pyruvate. L-Serine <=> Pyruvate + Ammonia (R00220, EC 4.3.1.19). Catalysed by threonine dehydratase: YN1551_0952.
(S)-1-Pyrroline-5-carboxylate => L-Proline. L-Proline + NAD+ <=> (S)-1-Pyrroline-5-carboxylate + NADH + H+ (R01248, EC 1.5.1.2). Catalysed by pyrroline-5-carboxylate reductase: YN1551_1200.
L-Histidinol => L-Histidine. L-Histidinol + 2 NAD+ + H2O <=> L-Histidine + 2 NADH + 2 H+ (R01158, EC 1.1.1.23). Catalysed by histidinol dehydrogenase: YN1551_1297.

## Modules complete in this genome
Shikimate pathway, phosphoenolpyruvate + erythrose-4P => chorismate (M00022)
Tryptophan biosynthesis, chorismate => tryptophan (M00023)
Lysine biosynthesis, mediated by LysW, 2-aminoadipate => lysine (M00031)
Citrate cycle, first carbon oxidation, oxaloacetate => 2-oxoglutarate (M00010)
Glycolysis, core module involving three-carbon compounds (M00002)
PRPP biosynthesis, ribose-5P => PRPP (M00005)
Threonine biosynthesis, aspartate => homoserine => threonine (M00018)
Ornithine biosynthesis, mediated by LysW, glutamate => ornithine (M00763)
Pentose phosphate pathway, archaea, fructose-6P => ribose-5P (M00580)
Leucine biosynthesis, 2-oxoisovalerate => 2-oxoisocaproate (M00432)
Arginine biosynthesis, ornithine => arginine (M00844)
